One subsystem of AGORA 1.03 Pseudomonas alcaliphila 34, a genome-scale metabolic model of Pseudomonas alcaliphila 34: 12 reactions and 13 genes.

1. 3-aminobutyryl-CoA ammonia-lyase
   L-3-Aminobutyryl-CoA + proton => crotonoyl-CoA(4-) + Ammonium  (cytosol)
   Genes: g.25866.CDS.36

2. Lysine biosynthesis AAA pathway 2/AcetylCoA to Lysine
   N2-Acetyl-L-aminoadipyl-delta-phosphate + Nicotinamide adenine dinucleotide phosphate - reduced => N2-Acetyl-L-aminoadipate semialdehyde + Nicotinamide adenine dinucleotide phosphate + hydrogenphosphate  (cytosol)
   Genes: g.25866.CDS.2729 or g.25866.CDS.3309 or g.25866.CDS.2836

3. Dihydrodipicolinate reductase (NADPH), reversible
   2,3-Dihydrodipicolinate + proton + Nicotinamide adenine dinucleotide phosphate - reduced <=> Nicotinamide adenine dinucleotide phosphate + 2,3,4,5-Tetrahydrodipicolinate  (cytosol)

4. L,L-diaminopimelate aminotransferase
   LL-2,6-Diaminoheptanedioate + 2-Oxoglutarate <=> L-glutamate(1-) + Water + proton + 2,3,4,5-Tetrahydrodipicolinate  (cytosol)

5. succinyldiaminopimelate transaminase, EC 2.6.1.17
   2-Oxoglutarate + N-Succinyl-LL-2,6-diaminoheptanedioate <=> L-glutamate(1-) + N-Succinyl-2-L-amino-6-oxoheptanedioate  (cytosol)
   Genes: g.25866.CDS.162

6. tetrahydrodipicolinate succinylase, EC 2.3.1.117
   Water + Succinyl-CoA + 2,3,4,5-Tetrahydrodipicolinate => Coenzyme A + N-Succinyl-2-L-amino-6-oxoheptanedioate  (cytosol)
   Genes: g.25866.CDS.922 or g.25866.CDS.922

7. L-2-Amino-6-oxopimelate conversion to 2,3,4,5-Tetrahydrodipicolinate (spontaneous)
   L-2-Amino-6-oxopimelate => Water + proton + 2,3,4,5-Tetrahydrodipicolinate  (cytosol)
   Genes: unknown gene

8. glutarate-semialdehyde:NAD+ oxidoreductase, EC 1.2.1.20
   Water + Nicotinamide adenine dinucleotide + 5-Oxopentanoate <=> Glutarate + 2 proton + Nicotinamide adenine dinucleotide - reduced  (cytosol)
   Genes: g.25866.CDS.3334 or g.25866.CDS.3529

9. succinyl-diaminopimelate desuccinylase, EC 3.5.1.18
   Water + N-Succinyl-LL-2,6-diaminoheptanedioate => LL-2,6-Diaminoheptanedioate + Succinate  (cytosol)
   Genes: g.25866.CDS.761

10. diaminopimelate epimerase, EC 5.1.1.7
   LL-2,6-Diaminoheptanedioate <=> meso-2,6-Diaminoheptanedioate  (cytosol)
   Genes: g.25866.CDS.3542

11. diaminopimelate decarboxylase, EC 4.1.1.20
   meso-2,6-Diaminoheptanedioate + proton => carbon dioxide + L-lysinium(1+)  (cytosol)
   Genes: g.25866.CDS.3339

12. lysine decarboxylase, EC 4.1.1.18
   proton + L-lysinium(1+) => 1,5-Diaminopentane + carbon dioxide  (cytosol)
   Genes: g.25866.CDS.4882 or g.25866.CDS.2203

Genes: g.25866.CDS.36, g.25866.CDS.2729, g.25866.CDS.3309, g.25866.CDS.2836, g.25866.CDS.3339, g.25866.CDS.3542, g.25866.CDS.4882, g.25866.CDS.2203, g.25866.CDS.3334, g.25866.CDS.3529, g.25866.CDS.761, g.25866.CDS.162, g.25866.CDS.922

Subsystem: Lysine metabolism